L_acidophilus_NCFM (cumbof/muODE): lactate fermentation to acetate, CO2 and hydrogen (Desulfovibrionales)
Organism: an organism or community that the file does not name
3 reactions and 5 genes.

reaction | equation | compartment | EC | gene rule | PMID
acetyl-CoA:phosphate acetyltransferase | Phosphate + Acetyl-CoA <-> CoA + Acetylphosphate | cytosol | 2.3.1.8 | NC_006814_3_672 | -
ATP:acetate phosphotransferase | ATP + Acetate <-> ADP + Acetylphosphate | cytosol | 2.7.2.1 | NC_006814_3_1411 or NC_006814_3_1778 or NC_006814_3_445 or NC_006814_3_704 | -
ATP:propanoate phosphotransferase | ATP + Propionate <-> ADP + Propionyl phosphate | cytosol | 2.7.2.15, 2.7.2.1 | NC_006814_3_1411 or NC_006814_3_1778 or NC_006814_3_445 or NC_006814_3_704 | -